One subsystem of Path2Models BMID000000140662, a genome-scale metabolic model of Clostridium botulinum (strain Langeland / NCTC 10281 / Type F): 1 reaction and 7 genes.
The model assigns no subsystems; reactions are grouped by the KEGG pathway of their KEGG reaction, so a group may be only a fragment of its pathway. Arrows are two-way because the pipeline did not curate directions.

1. R08034, EC 1.12.7.2, 1.12.99.6, 1.2.7.1, 1.2.7.4, 1.2.99.2, 2.1.1.245
   2,4-Diamino-6-nitrotoluene <=> 2,4-Diamino-6-hydroxylaminotoluene  (intracellular)
   Genes: CLI_0333 or CLI_1372 or CLI_1426 or CLI_1427 or CLI_2267 or CLI_1835 or CLI_1836
   KEGG R08034

Subsystem: Nitrotoluene degradation